A KEGG organism pathway
Organism: Borreliella carolinensis (Prokaryotes > Bacteria > Spirochaetota > Borreliella)
Projected from a reference pathway through KEGG orthologs, so not all of it need apply to this organism.

## Reactions
* 3-Oxohexanoyl-CoA <=> Butanoyl-CoA + Acetyl-CoA. Acetyl-CoA + Butanoyl-CoA <=> CoA + 3-Oxohexanoyl-CoA (R01177, EC 2.3.1.9). Catalysed by acetyl-CoA C-acetyltransferase: QIA18_00850.
* Acetoacetyl-CoA <=> Acetyl-CoA. 2 Acetyl-CoA <=> CoA + Acetoacetyl-CoA (R00238, EC 2.3.1.9). Catalysed by acetyl-CoA C-acetyltransferase: QIA18_00850.
* Hexadecanoic acid => Palmitoyl-CoA. ATP + Hexadecanoic acid + CoA <=> AMP + Palmitoyl-CoA + Diphosphate (R01280, EC 6.2.1.3). Catalysed by long-chain-fatty-acid---CoA ligase: QIA18_00990, QIA18_03255.

The pathway described above: Fatty acid metabolism - Borreliella carolinensis
KEGG pathway bcaz01212
Class: Pathway map

## Modules complete in this genome
* beta-Oxidation, acyl-CoA synthesis (M00086)
